One subsystem of AAA044O16Balanced (celawson87/reverseEcology), a genome-scale metabolic model of an organism or community that the file does not name: 7 reactions and 5 genes.

reaction | equation | compartment | EC | gene rule | PMID
Pantoate beta alanine ligase AMP forming | ATP + beta-Alanine + Pantoate → PPi + AMP + PAN | cytoplasm | 6.3.2.1 | AAA044O16_AnnotatedGenome.CDS.1956 | -
ATP:pantothenate 4'-phosphotransferase | ATP + PAN ⇌ ADP + 4-phosphopantothenate | cytoplasm | 2.7.1.33 | AAA044O16_AnnotatedGenome.CDS.2717 | -
phosphopantothenate-cysteine ligase | L-Cysteine + CTP + 4-phosphopantothenate → PPi + CMP + (R)-4'-Phosphopantothenoyl-L-cysteine | cytoplasm | 6.3.2.5 | AAA044O16_AnnotatedGenome.CDS.1534 | -
N-[(R)-4'-Phosphopantothenoyl]-L-cysteine carboxy-lyase | H+ + (R)-4'-Phosphopantothenoyl-L-cysteine → CO2 + Phosphopantetheine | cytoplasm | 4.1.1.36 | AAA044O16_AnnotatedGenome.CDS.1534 and AAA044O16_AnnotatedGenome.CDS.1534 | -
ATP:pantetheine-4'-phosphate adenylyltransferase | ATP + Phosphopantetheine ⇌ PPi + Dephospho-CoA | cytoplasm | 2.7.7.3 | AAA044O16_AnnotatedGenome.CDS.2452 | -
ATP:dephospho-CoA 3'-phosphotransferase | ATP + Dephospho-CoA → ADP + CoA | cytoplasm | 2.7.1.24 | AAA044O16_AnnotatedGenome.CDS.1432 | -
4 Phosphopantothenate L cysteine ligase | ATP + L-Cysteine + 4-phosphopantothenate → PPi + (R)-4'-Phosphopantothenoyl-L-cysteine + AMP | cytoplasm | 6.3.2.5 | AAA044O16_AnnotatedGenome.CDS.1534 | -

Subsystem: Coenzyme A Biosynthesis